Glutathione metabolism in an organism or community that the file does not name
Subsystem of 1496.3136.PATRIC.KEGGprot.bhi (csbl/cdifficile_diet_interactions), a genome-scale metabolic model of an organism or community that the file does not name. It holds 8 reactions and 8 genes.
The model file names no subsystems; reactions are grouped by the subsystem or pathway that their identifiers have in BiGG, VMH, KEGG or MetaCyc, so a group may be only a fragment of its pathway.
The model names genes by KEGG entries, such as cdf:CD630_15340. These are probably homologs, not this organism's own genes.

- R-S-Glutathione + H2O <=> R-S-Cysteinylglycine + L-Glutamate in the cytosol. (5-Glutamyl)-peptide:amino-acid 5-glutamyltransferase (EC 2.3.2.2), encoded by cdf:CD630_15340.
- H2O + GSH <=> L-Glutamate + Cys-Gly in the cytosol. Glutathione Gamma-Glutamylaminopeptidase (EC 2.3.2.2, 3.4.19.13), encoded by cdf:CD630_15340.
- L-Amino acid + GSH <=> (5-L-Glutamyl)-L-amino acid + Cys-Gly in the cytosol. Glutathione:L-Amino-Acid 5-Glutamyltransferase (EC 2.3.2.2), encoded by cdf:CD630_15340.
- H2O + Cys-Gly <=> Glycine + L-Cysteine in the cytosol. L-cysteinylglycine dipeptidase (EC 3.4.11.1, 3.4.11.2, 3.4.11.23), encoded by ise:JBKA6_1364 or cdc:CD196_1162 or cdf:CD630_07080 or fla:SY85_08705.
- H2O + R-S-Cysteinylglycine <=> R-S-Alanine + Glycine in the cytosol. Cytosol Aminopeptidase (EC 3.4.11.1, 3.4.11.2, 3.4.11.23), encoded by ise:JBKA6_1364 or cdc:CD196_1162 or cdf:CD630_07080 or fla:SY85_08705.
- Cadaverine + S-Adenosylmethioninamine <=> Aminopropylcadaverine + H+ + 5-Methylthioadenosine in the cytosol. S-adenosylmethioninamine:cadaverine 3-aminopropyltransferase (EC 2.5.1.16), encoded by cdf:CD630_08900.
- H2O2 + 2 GSH => 2 H2O + Oxidized glutathione in the cytosol. GLUTATHIONE PEROXIDASE 6 (EC 1.11.1.9), encoded by hyh:D3Y59_01250.
- NADPH + H+ + Oxidized glutathione <=> NADP + 2 GSH in the cytosol. Glutathione Reductase (Nadph) (EC 1.6.4.2, 1.8.1.7), encoded by llm:llmg_2331.